Capsella_rubella_SEED_model (dengxiao01/model_contorl): heterolactic fermentation
Organism: Capsella rubella
3 reactions and 3 genes.
The model file names no subsystems; reactions are grouped by the subsystem or pathway that their identifiers have in BiGG, VMH, KEGG or MetaCyc, so a group may be only a fragment of its pathway.

1. rxn11040, EC 1.1.1.343, 1.1.1.44
   NAD + 6-Phospho-D-gluconate → NADH + CO2 + D-Ribulose5-phosphate  (cytosol_0)
   Genes: Carubv10022193m or Carubv10007559m or Carubv10013557m

2. rxn11040, EC 1.1.1.343, 1.1.1.44
   NAD + 6-Phospho-D-gluconate → NADH + CO2 + D-Ribulose5-phosphate  (stroma_0)
   Genes: Carubv10022193m or Carubv10007559m or Carubv10013557m

3. rxn11040, EC 1.1.1.343, 1.1.1.44
   NAD + 6-Phospho-D-gluconate → NADH + CO2 + D-Ribulose5-phosphate  (mitochondria_0)
   Genes: Carubv10022193m or Carubv10007559m or Carubv10013557m

Genes: Carubv10022193m, Carubv10007559m, Carubv10013557m